Cardiolipin Biosynthesis CL(15:0/i-17:0/i-20:0/i-21:0) (SMP0223306)

Organism: Homo sapiens
Category: Metabolic

Reactions among these elements
1. Dihydroxyacetone phosphate + NADH => Glycerol 3-phosphate + NAD; enzyme: Glycerol-3-phosphate dehydrogenase [NAD(+)], cytoplasmic (GPD1)
2. CDP-DG(15:0/15:0) + Glycerol 3-phosphate => PGP(15:0/15:0) + Cytidine monophosphate; enzyme: CDP-diacylglycerol--glycerol-3-phosphate 3-phosphatidyltransferase, mitochondrial

Proteins
Glycerol-3-phosphate dehydrogenase [NAD(+)], cytoplasmic (GPD1, P21695); 1-Acyl-sn-glycerol-3-phosphate acyltransferase epsilon (AGPAT5, Q9NUQ2); Phosphatidate cytidylyltransferase 2 (CDS2, O95674); CDP-diacylglycerol--glycerol-3-phosphate 3-phosphatidyltransferase, mitochondrial (PGS1, Q32NB8); Phosphatidylglycerophosphatase and protein-tyrosine phosphatase 1 (PTPMT1, Q8WUK0); Cardiolipin synthase (CRLS1, Q9UJA2); Glycerol-3-phosphate acyltransferase

Genes in the diagram
GPAM

Metabolites
CDP-DG(15:0/15:0); Coenzyme A; Cytidine monophosphate; Cytidine triphosphate; Dihydroxyacetone phosphate; Glycerol 3-phosphate; Hydrogen Ion; LysoPA(15:0/0:0); NAD; NADH; Oleoyl-CoA; PA(15:0/15:0); PG(16:0/16:0); PGP(15:0/15:0); Phosphate; Pyrophosphate; Tetradecanoyl-CoA ; Water

Summary
Cardiolipin (CL) is an important component of the inner mitochondrial membrane where it constitutes about 20% of the total lipid composition. It is essential for the optimal function of numerous enzymes that are involved in mitochondrial energy metabolism (Wikipedia). Cardiolipin biosynthesis occurs mainly in the mitochondria, but there also exists an alternative synthesis route for CDP-diacylglycerol that takes place in the endoplasmic reticulum. This second route may supplement this pathway. All membrane-localized enzymes are coloured dark green in the image. First, dihydroxyacetone phosphate (or glycerone phosphate) from glycolysis is used by the cytosolic enzyme glycerol-3-phosphate dehydrogenase [NAD(+)] to synthesize sn-glycerol 3-phosphate. Second, the mitochondrial outer membrane enzyme glycerol-3-phosphate acyltransferase esterifies an acyl-group to the sn-1 position of sn-glycerol 3-phosphate to form 1-acyl-sn-glycerol 3-phosphate (lysophosphatidic acid or LPA). Third, the enzyme 1-acyl-sn-glycerol-3-phosphate acyltransferase converts LPA into phosphatidic acid (PA or 1,2-diacyl-sn-glycerol 3-phosphate) by esterifying an acyl-group to the sn-2 position of the glycerol backbone. PA is then transferred to the inner mitochondrial membrane to continue cardiolipin synthesis. Fourth, magnesium-dependent phosphatidate cytidylyltransferase catalyzes the conversion of PA into CDP-diacylglycerol. Fifth, CDP-diacylglycerol--glycerol-3-phosphate 3-phosphatidyltransferase synthesizes phosphatidylglycerophosphate (PGP). Sixth, phosphatidylglycerophosphatase and protein-tyrosine phosphatase dephosphorylates PGP to form phosphatidylglycerol (PG). Last, cardiolipin synthase catalyzes the synthesis of cardiolipin by transferring a phosphatidyl group from a second CDP-diacylglycerol to PG. It requires a divalent metal cation cofactor.

References
PMID 16678169, PMID 21173190, PMID 22409430, PMID 16460752, PMID 24549054, PMID 7772607, PMID 14702039, PMID 17974005